# Cardiolipin Biosynthesis CL(14:0/20:5(5Z,8Z,11Z,14Z,17Z)/14:0/22:5(7Z,10Z,13Z,16Z,19Z)) (SMP0202256)

Organism: Homo sapiens
Category: Metabolite Pathway / Metabolic

## Reactions among these elements
1. Dihydroxyacetone phosphate + NADH => Glycerol 3-phosphate + NAD; catalysed by Glycerol-3-phosphate dehydrogenase [NAD(+)], cytoplasmic (GPD1)
2. CDP-DG(14:0/20:5(5Z,8Z,11Z,14Z,17Z)) + Glycerol 3-phosphate => PGP(14:0/20:5(5Z,8Z,11Z,14Z,17Z)) + Cytidine monophosphate; catalysed by CDP-diacylglycerol--glycerol-3-phosphate 3-phosphatidyltransferase, mitochondrial
3. Tetradecanoyl-CoA  + Glycerol 3-phosphate => Coenzyme A + LysoPA(14:0/0:0); catalysed by Glycerol-3-phosphate acyltransferase (GPAM), glycerol-3-phosphate acyltransferase
4. LysoPA(14:0/0:0) + Eicosapentaenoyl-CoA => Coenzyme A + PA(14:0/20:5(5Z,8Z,11Z,14Z,17Z)); catalysed by 1-Acyl-sn-glycerol-3-phosphate acyltransferase epsilon

## Proteins
Glycerol-3-phosphate dehydrogenase [NAD(+)], cytoplasmic (GPD1, P21695); 1-Acyl-sn-glycerol-3-phosphate acyltransferase epsilon (AGPAT5, Q9NUQ2); Phosphatidate cytidylyltransferase 2 (CDS2, O95674); CDP-diacylglycerol--glycerol-3-phosphate 3-phosphatidyltransferase, mitochondrial (PGS1, Q32NB8); Phosphatidylglycerophosphatase and protein-tyrosine phosphatase 1 (PTPMT1, Q8WUK0); Cardiolipin synthase (CRLS1, Q9UJA2); Glycerol-3-phosphate acyltransferase

## Genes in the diagram
GPAM

## Metabolites
CDP-DG(14:0/20:5(5Z,8Z,11Z,14Z,17Z)); Coenzyme A; Cytidine monophosphate; Cytidine triphosphate; Dihydroxyacetone phosphate; Eicosapentaenoyl-CoA; Glycerol 3-phosphate; Hydrogen Ion; LysoPA(14:0/0:0); NAD; NADH; PA(14:0/20:5(5Z,8Z,11Z,14Z,17Z)); PG(16:0/16:0); PGP(14:0/20:5(5Z,8Z,11Z,14Z,17Z)); Phosphate; Pyrophosphate; Tetradecanoyl-CoA ; Water

## Summary
Cardiolipin (CL) is an important component of the inner mitochondrial membrane where it constitutes about 20% of the total lipid composition. It is essential for the optimal function of numerous enzymes that are involved in mitochondrial energy metabolism (Wikipedia). Cardiolipin biosynthesis occurs mainly in the mitochondria, but there also exists an alternative synthesis route for CDP-diacylglycerol that takes place in the endoplasmic reticulum. This second route may supplement this pathway. All membrane-localized enzymes are coloured dark green in the image. First, dihydroxyacetone phosphate (or glycerone phosphate) from glycolysis is used by the cytosolic enzyme glycerol-3-phosphate dehydrogenase [NAD(+)] to synthesize sn-glycerol 3-phosphate. Second, the mitochondrial outer membrane enzyme glycerol-3-phosphate acyltransferase esterifies an acyl-group to the sn-1 position of sn-glycerol 3-phosphate to form 1-acyl-sn-glycerol 3-phosphate (lysophosphatidic acid or LPA). Third, the enzyme 1-acyl-sn-glycerol-3-phosphate acyltransferase converts LPA into phosphatidic acid (PA or 1,2-diacyl-sn-glycerol 3-phosphate) by esterifying an acyl-group to the sn-2 position of the glycerol backbone. PA is then transferred to the inner mitochondrial membrane to continue cardiolipin synthesis. Fourth, magnesium-dependent phosphatidate cytidylyltransferase catalyzes the conversion of PA into CDP-diacylglycerol. Fifth, CDP-diacylglycerol--glycerol-3-phosphate 3-phosphatidyltransferase synthesizes phosphatidylglycerophosphate (PGP). Sixth, phosphatidylglycerophosphatase and protein-tyrosine phosphatase dephosphorylates PGP to form phosphatidylglycerol (PG). Last, cardiolipin synthase catalyzes the synthesis of cardiolipin by transferring a phosphatidyl group from a second CDP-diacylglycerol to PG. It requires a divalent metal cation cofactor.

## References
PMID 16678169, PMID 21173190, PMID 22409430, PMID 16460752, PMID 24549054, PMID 7772607, PMID 14702039, PMID 17974005